Organism: Bos taurus
Category: Metabolite Pathway / Metabolic
Propagated by homology from SMP0016937

Description:
A triglyceride (TG, triacylglycerol, TAG, or triacylglyceride) is an ester derived from glycerol and three fatty acids. Triglycerides are the main constituents of body fat in humans and other animals, as well as vegetable fat. They are also present in the blood to enable the bidirectional transference of adipose fat and blood glucose from the liver, and are a major component of human skin oils. (Wikipedia) De novo biosynthesis of triglycerides is also known as the phosphatidic acid pathway, and it is mainly associated with the liver and adipose tissue. All membrane-localized enzymes are coloured dark green in the image. First, dihydroxyacetone phosphate (or glycerone phosphate) from glycolysis is used by the cytosolic enzyme glycerol-3-phosphate dehydrogenase [NAD(+)] to synthesize sn-glycerol 3-phosphate. Second, the mitochondrial outer membrane enzyme glycerol-3-phosphate acyltransferase esterifies an acyl-group to the sn-1 position of sn-glycerol 3-phosphate to form 1-acyl-sn-glycerol 3-phosphate (lysophosphatidic acid or LPA). The next three steps are localized to the endoplasmic reticulum membrane. The enzyme 1-acyl-sn-glycerol-3-phosphate acyltransferase converts LPA into phosphatidic acid (1,2-diacyl-sn-glycerol 3-phosphate) by esterifying an acyl-group to the sn-2 position of the glycerol backbone. Next, magnesium-dependent phosphatidate phosphatase catalyzes the conversion of phosphatidic acid into diacylglycerol. Last, the enzyme diacylglycerol O-acyltransferase synthesizes triacylglycerol from diacylglycerol and a fatty acyl-CoA.

Reactions among these elements:
1. Dihydroxyacetone phosphate + NADH => Glycerol 3-phosphate + NAD; enzyme: Glycerol-3-phosphate dehydrogenase [NAD(+)], cytoplasmic (GPD1)
2. Pentadecanoyl-CoA + Glycerol 3-phosphate => Coenzyme A + LysoPA(15:0/0:0); enzyme: Glycerol-3-phosphate acyltransferase (GNPAT), glycerol-3-phosphate acyltransferase
3. LysoPA(15:0/0:0) + Tetradecanoyl-CoA  => Coenzyme A + PA(15:0/14:0); enzyme: 1-Acyl-sn-glycerol-3-phosphate acyltransferase
4. PA(15:0/14:0) + Water => DG(15:0/14:0/0:0) + Phosphate; enzyme: Phosphatidate phosphatase
5. DG(15:0/14:0/0:0) + Linoleoyl-CoA => TG(15:0/14:0/18:2(9Z,12Z)) + Coenzyme A; enzyme: Diacylglycerol O-acyltransferase

Proteins:
Glycerol-3-phosphate dehydrogenase [NAD(+)], cytoplasmic (GPD1, Q5EA88)

Metabolites:
Coenzyme A; DG(15:0/14:0/0:0); Dihydroxyacetone phosphate; Glycerol 3-phosphate; Hydrogen Ion; Linoleoyl-CoA; LysoPA(15:0/0:0); NAD; NADH; PA(15:0/14:0); Pentadecanoyl-CoA; Phosphate; Tetradecanoyl-CoA ; TG(15:0/14:0/18:2(9Z,12Z)); Water

References:
PMID 16305752, PMID 16276094, PMID 11860120, PMID 19393038, PMID 11827942, PMID 12077321

Pathway: De Novo Triacylglycerol Biosynthesis TG(15:0/14:0/18:2(9Z,12Z)) (SMP0151432, PW153101)